Model Exported from COBRA Toolbox (SergioPachonDotor/Methanosarcina-acetivorans-model): Anaplerotic Reactions
Organism: Methanosarcina acetivorans C2A
5 reactions and 5 genes.
The model file names no subsystems; reactions are grouped by the subsystem or pathway that their identifiers have in BiGG, VMH, KEGG or MetaCyc, so a group may be only a fragment of its pathway.

- L-Malate + NAD+ ⇌ CO2 + NADH + Pyruvate in the cytoplasm. malic enzyme (EC 1.1.1.38, 1.1.1.39), encoded by MA_RS09010 [MA1735].
- L-Malate + NADP+ → CO2 + NADPH + Pyruvate in the cytoplasm. malic enzyme (NADP) (EC 1.1.1.40), encoded by MA_RS09010 [MA1735].
- H2O + Diphosphate → H+ + 2 Phosphate in the cytoplasm. inorganic diphosphatase (EC 3.6.1.1), encoded by MA_RS13950 [MA2676] or MA_RS13950 [MA2676].
- H2O + Inorganic triphosphate → H+ + Phosphate + Diphosphate in the cytoplasm. inorganic triphosphatase (EC 3.6.1.25), encoded by MA_RS00425 [MA0083] or MA_RS12185 [MA2351].
- CO2 + H2O + Phosphoenolpyruvate → H+ + Oxaloacetate + Phosphate in the cytoplasm. phosphoenolpyruvate carboxylase (EC 4.1.1.31), encoded by ppcA [MA2690].